One subsystem of AGORA2 Staphylococcus aureus M0006, a genome-scale metabolic model of Staphylococcus aureus M0006, version 2.01: 67 reactions and 30 genes.

1. 2,3-Cyclic UMP 3-nucleotidohydrolase, EC 3.1.4.16
   2,3-cyclic UMP(1-) + Water -> 3-UMP(2-) + proton  (cytosol)
   Genes: UEU_RS08630 or UEU_RS12935

2. 2,3-Cyclic CMP 3-nucleotidohydrolase, EC 3.1.4.16
   2,3-Cyclic CMP + Water -> 3-cmp + proton  (cytosol)
   Genes: UEU_RS12935 or UEU_RS08630

3. 2,3-Cyclic AMP 3-nucleotidohydrolase, EC 3.1.4.16
   2,3-Cyclic AMP + Water -> 3-AMP(2-) + proton  (cytosol)
   Genes: UEU_RS08630 or UEU_RS12935

4. 2,3-Cyclic GMP 3-nucleotidohydrolase, EC 3.1.4.16
   2,3-Cyclic GMP + Water -> 3-GMP + proton  (cytosol)
   Genes: UEU_RS12935 or UEU_RS08630

5. Adenylate Kinase, EC 2.7.4.3
   AMP + ATP <-> 2 ADP  (cytosol)
   Genes: 1158507.3.297_17.peg

6. adenylate kinase (Inorganic triphosphate), EC 2.7.4.3
   AMP + triphosphate(5-) <-> ADP + Diphosphate  (cytosol)
   Genes: UEU_RS05620

7. Adentylate Kinase (GTP), EC 2.7.4.10, 2.7.4.4
   AMP + GTP <-> ADP + GDP  (cytosol)
   Genes: 1158507.3.297_17.peg

8. Adenylate Cyclase, EC 4.6.1.1
   ATP -> 3,5-cyclic AMP(1-) + Diphosphate  (cytosol)
   Genes: UEU_RS12835 or UEU_RS12835

9. ADPribose Diphosphatase, EC 3.6.1.13
   ADPribose + Water -> AMP + 2 proton + alpha-D-Ribose 5-phosphate  (cytosol)
   Genes: UEU_RS15765

10. 3, 5-Bisphosphate Nucleotidase, EC 3.1.3.7, 3.1.3.97
   Water + adenosine 3,5-bismonophosphate(4-) -> AMP + hydrogenphosphate  (cytosol)

11. ATPcytidine 5-Phosphotransferase, EC 2.7.1.213, 2.7.1.48
   ATP + Cytidine -> ADP + CMP + proton  (cytosol)
   Genes: UEU_RS16315

12. cytidine kinase (GTP), EC 2.7.1.213, 2.7.1.48
   Cytidine + GTP -> CMP + GDP + proton  (cytosol)
   Genes: UEU_RS16315

13. Cytidylate Kinase (CMP), EC 2.7.4.14, 2.7.4.25
   ATP + CMP <-> ADP + CDP  (cytosol)
   Genes: UEU_RS15385

14. adenylate kinase (CTP)
   AMP + CTP <-> ADP + CDP  (cytosol)
   Genes: 1158507.3.297_17.peg

15. Nucleoside-Diphosphate Kinase (ATP:CDP), EC 2.7.4.6
   ATP + CDP <-> ADP + CTP  (cytosol)
   Genes: UEU_RS15345

16. ribonucleoside-triphosphate reductase (CTP), EC 1.17.4.2
   CTP + Reduced thioredoxin -> dCTP + Water + Oxidized thioredoxin  (cytosol)
   Genes: UEU_RS07510

17. adenylate kinase (dCTP)
   AMP + dCTP <-> ADP + dCDP  (cytosol)
   Genes: 1158507.3.297_17.peg

18. Cytidylate Kinase (dCMP), EC 2.7.4.13, 2.7.4.14, 2.7.4.25
   ATP + dCMP <-> ADP + dCDP  (cytosol)
   Genes: UEU_RS15385

19. Nucleoside-Diphosphate Kinase (ATP:dCDP), EC 2.7.4.6
   ATP + dCDP <-> ADP + dCTP  (cytosol)
   Genes: UEU_RS15345

20. Ribonucleoside-Diphosphate Reductase (CDP), EC 1.17.4.1
   CDP + Reduced thioredoxin -> dCDP + Water + Oxidized thioredoxin  (cytosol)
   Genes: UEU_RS11665 and UEU_RS11675 and UEU_RS11670

21. Deoxyuridine Kinase (ATP:Deoxyuridine), EC 2.7.1.145, 2.7.1.21
   ATP + Deoxyuridine -> ADP + dUMP + proton  (cytosol)
   Genes: UEU_RS05080

22. Thymidylate Synthase, EC 2.1.1.45
   dUMP + 5,10-Methylenetetrahydrofolate -> 7,8-Dihydrofolate + dTMP  (cytosol)
   Genes: 1158507.3.2193_20.peg

23. DTMP Kinase, EC 2.7.4.12, 2.7.4.13, 2.7.4.9
   ATP + dTMP -> ADP + dTDP  (cytosol)
   Genes: UEU_RS10380

24. adenylate kinase (dTTP)
   AMP + dTTP <-> ADP + dTDP  (cytosol)
   Genes: 1158507.3.297_17.peg

25. Nucleoside-Diphosphate Kinase (ATP:dTDP), EC 2.7.4.6
   ATP + dTDP <-> ADP + dTTP  (cytosol)
   Genes: UEU_RS15345

26. Deoxyuridine Phosphorylase, EC 2.4.2.1, 2.4.2.2, 2.4.2.3, 2.4.2.4
   Deoxyuridine + hydrogenphosphate <-> 2-Deoxy-D-ribose 1-phosphate + uracil  (cytosol)
   Genes: (UEU_RS08585 or UEU_RS05175) or UEU_RS05165

27. Inosine hydrolase, EC 3.2.2.8
   Water + Inosine -> Hypoxanthine + D-ribose  (cytosol)
   Genes: UEU_RS09110

28. Nucleoside-Diphosphate Kinase (ATP:GDP), EC 2.7.4.6
   ATP + GDP <-> ADP + GTP  (cytosol)
   Genes: UEU_RS15345

29. Nucleoside-Diphosphate Kinase (ATP:UDP), EC 2.7.4.6
   ATP + UDP <-> ADP + UTP  (cytosol)
   Genes: 1158507.3.2234_16.peg

30. CTP Synthase (NH3), EC 6.3.4.2
   ATP + Ammonium + UTP -> ADP + CTP + 2 proton + hydrogenphosphate  (cytosol)
   Genes: UEU_RS05120

31. UTPcytidine 5-phosphotransferase, EC 2.7.1.48
   Cytidine + UTP -> CMP + proton + UDP  (cytosol)
   Genes: UEU_RS16315

32. ribonucleoside-triphosphate reductase (UTP), EC 1.17.4.2
   Reduced thioredoxin + UTP -> dUTP + Water + Oxidized thioredoxin  (cytosol)
   Genes: UEU_RS07510

33. adenylate kinase (dUTP)
   AMP + dUTP <-> ADP + dUDP  (cytosol)
   Genes: 1158507.3.297_17.peg

34. Nucleoside-Diphosphate Kinase (ATP:dUDP), EC 2.7.4.6
   ATP + dUDP <-> ADP + dUTP  (cytosol)
   Genes: UEU_RS15345

35. Uridine triphosphate:AMP phosphotransferase, EC 2.7.4.10
   AMP + UTP <-> ADP + UDP  (cytosol)
   Genes: 1158507.3.297_17.peg

36. 5-Nucleotidase (AMP), EC 3.1.3.5
   AMP + Water -> Adenosine + hydrogenphosphate  (cytosol)
   Genes: UEU_RS08110

37. Purine-Nucleoside Phosphorylase (Adenosine), EC 2.4.2.1
   Adenosine + hydrogenphosphate <-> Adenine + alpha-D-Ribose 1-phosphate  (cytosol)
   Genes: UEU_RS08585 or UEU_RS05175

38. Purine-Nucleoside Phosphorylase (Xanthosine), EC 2.4.2.-, 2.4.2.1
   hydrogenphosphate + xanthosine <-> alpha-D-Ribose 1-phosphate + Xanthine  (cytosol)
   Genes: UEU_RS05175 or UEU_RS08585

39. Ribonucleoside-Diphosphate Reductase (ADP), EC 1.17.4.1
   ADP + Reduced thioredoxin -> dADP + Water + Oxidized thioredoxin  (cytosol)
   Genes: UEU_RS11670 and UEU_RS11665 and UEU_RS11675

40. adenylate kinase (dATP)
   AMP + dATP <-> ADP + dADP  (cytosol)
   Genes: 1158507.3.297_17.peg

41. guanylate kinase (GMPdATP), EC 2.7.4.8
   dATP + GMP <-> dADP + GDP  (cytosol)
   Genes: UEU_RS14080

42. Nucleoside-Diphosphate Kinase (ATP:dADP), EC 2.7.4.6
   ATP + dADP <-> ADP + dATP  (cytosol)
   Genes: UEU_RS15345

43. ATP:AMP Phosphotransferase Ec:2.7.4.11
   ATP + dAMP(2-) <-> ADP + dADP  (cytosol)
   Genes: UEU_RS05620

44. Ribonucleoside-Diphosphate Reductase (GDP), EC 1.17.4.1
   GDP + Reduced thioredoxin -> dGDP + Water + Oxidized thioredoxin  (cytosol)
   Genes: UEU_RS11675 and UEU_RS11665 and UEU_RS11670

45. adenylate kinase (dGTP)
   AMP + dGTP <-> ADP + dGDP  (cytosol)
   Genes: 1158507.3.297_17.peg

46. Deoxyguanylate Kinase (dGMP:ATP), EC 2.7.4.12, 2.7.4.13, 2.7.4.8
   ATP + dGMP <-> ADP + dGDP  (cytosol)
   Genes: UEU_RS14080

47. Nucleoside-Diphosphate Kinase (ATP:dGDP), EC 2.7.4.6
   ATP + dGDP <-> ADP + dGTP  (cytosol)
   Genes: UEU_RS15345

48. Ribonucleoside-Diphosphate Reductase (UDP), EC 1.17.4.1
   Reduced thioredoxin + UDP -> dUDP + Water + Oxidized thioredoxin  (cytosol)
   Genes: UEU_RS11665 and UEU_RS11675 and UEU_RS11670

49. ribonucleoside-triphosphate reductase (ATP), EC 1.17.4.2
   ATP + Reduced thioredoxin -> dATP + Water + Oxidized thioredoxin  (cytosol)
   Genes: UEU_RS07510

50. ribonucleoside-triphosphate reductase (GTP), EC 1.17.4.2
   GTP + Reduced thioredoxin -> dGTP + Water + Oxidized thioredoxin  (cytosol)
   Genes: UEU_RS07510

51. Thymidine Kinase (ATP:Thymidine), EC 2.7.1.145, 2.7.1.21
   ATP + Thymidine -> ADP + dTMP + proton  (cytosol)
   Genes: UEU_RS05080

52. uridylate kinase (UMP), EC 2.7.4.22
   ATP + UMP -> ADP + UDP  (cytosol)

53. Adenylosuccinate Synthase, EC 6.3.4.4
   L-aspartate + GTP + IMP -> N6-(1,2-Dicarboxyethyl)-AMP + GDP + 2 proton + hydrogenphosphate  (cytosol)
   Genes: 1158507.3.796.peg

54. ITPcytidine 5-phosphotransferase, EC 2.7.4.14
   Cytidine + ITP(3-) -> CMP + proton + IDP(3-)  (cytosol)
   Genes: UEU_RS15385

55. Nucleoside-Diphosphate Kinase (ATP:IDP), EC 2.7.4.6
   ATP + IDP(3-) <-> ADP + ITP(3-)  (cytosol)
   Genes: UEU_RS15345

56. Deoxyadenosine Kinase, EC 2.7.1.145, 2.7.1.74, 2.7.1.76
   ATP + 2-deoxyadenosine -> ADP + dAMP(2-) + proton  (cytosol)
   Genes: (UEU_RS10820 or UEU_RS10815) and (UEU_RS10815 or UEU_RS10820)

57. 5-Nucleotidase (dAMP), EC 3.1.3.5, 3.1.3.89
   dAMP(2-) + Water -> 2-deoxyadenosine + hydrogenphosphate  (cytosol)
   Genes: UEU_RS08110

58. Guanylate Kinase (GMP:ATP), EC 2.7.4.8
   ATP + GMP <-> ADP + GDP  (cytosol)
   Genes: UEU_RS14080

59. GMP Reductase, EC 1.7.1.7
   GMP + 2 proton + Nicotinamide adenine dinucleotide phosphate - reduced -> IMP + Nicotinamide adenine dinucleotide phosphate + Ammonium  (cytosol)
   Genes: 1158507.3.2105.peg

60. IMP Dehydrogenase, EC 1.1.1.205
   Water + IMP + Nicotinamide adenine dinucleotide -> proton + Nicotinamide adenine dinucleotide - reduced + Xanthosine 5-phosphate  (cytosol)
   Genes: 1158507.3.1154_21.peg

61. GMP Synthase, EC 6.3.5.2
   ATP + L-glutamine + Water + Xanthosine 5-phosphate -> AMP + L-glutamate + GMP + 2 proton + Diphosphate  (cytosol)
   Genes: 1158507.3.1153_17.peg

62. 5-Nucleotidase (GMP), EC 3.1.3.5
   GMP + Water -> Guanosine + hydrogenphosphate  (cytosol)
   Genes: UEU_RS08110

63. Guanosine ribohydrolase, EC 3.2.2.1
   Guanosine + Water -> Guanine + D-ribose  (cytosol)
   Genes: UEU_RS09110

64. 5-Nucleotidase (XMP), EC 3.1.3.5
   Water + Xanthosine 5-phosphate -> hydrogenphosphate + xanthosine  (cytosol)
   Genes: UEU_RS08110

65. Xanthosine hydrolase, EC 3.2.2.8
   Water + xanthosine -> D-ribose + Xanthine  (cytosol)
   Genes: UEU_RS09110

66. 5-Nucleotidase (dGMP), EC 3.1.3.5, 3.1.3.89
   dGMP + Water -> Deoxyguanosine + hydrogenphosphate  (cytosol)
   Genes: UEU_RS08110

67. ATP:Deoxyguanosine 5-Phosphotransferase, EC 2.7.1.113
   ATP + Deoxyguanosine -> ADP + dGMP + proton  (cytosol)
   Genes: (UEU_RS10815 or UEU_RS10820) and (UEU_RS10820 or UEU_RS10815)

Subsystem: Nucleotide interconversion